Microbial metabolism in diverse environments - Pseudescherichia vulneris (part 2 of 2)
KEGG pathway pvj01120
Organism: Pseudescherichia vulneris (Prokaryotes > Bacteria > Enterobacteria > Pseudescherichia)
The steps and any description are KEGG's general ones. This genome's genes are matched to them by orthology.
Only part of this genome's gene assignments is listed here.

Further reactions:
* 2-Oxoglutarate <=> Succinyl-CoA. 2-Oxoglutarate + CoA + NAD+ <=> Succinyl-CoA + CO2 + NADH + H+ (R08549, EC 1.2.1.105). Catalysed by 2-oxoglutarate dehydrogenase E1 component: sucA (LMA04_06085); dihydrolipoyl dehydrogenase: lpdA; 2-oxoglutarate dehydrogenase E2 component (dihydrolipoamide succinyltransferase): odhB (LMA04_06080).
* 4-Aminobutanoate <=> Succinate semialdehyde. 4-Aminobutanoate + 2-Oxoglutarate <=> Succinate semialdehyde + L-Glutamate (R01648, EC 2.6.1.19). Catalysed by 4-aminobutyrate aminotransferase: LMA04_11225.
* L-Glutamate <=> L-Glutamyl-tRNA(Glu). tRNA(Glu) + L-Glutamate + ATP <=> L-Glutamyl-tRNA(Glu) + Diphosphate + AMP (R05578, EC 6.1.1.17). Catalysed by glutamyl-tRNA synthetase: gltX (LMA04_18305).
* L-Glutamyl-tRNA(Glu) <=> (S)-4-Amino-5-oxopentanoate. L-Glutamyl-tRNA(Glu) + NADPH + H+ <=> (S)-4-Amino-5-oxopentanoate + tRNA(Glu) + NADP+ (R04109, EC 1.2.1.70). Catalysed by glutamyl-tRNA reductase: hemA (LMA04_00965).
* (S)-4-Amino-5-oxopentanoate <=> 5-Aminolevulinate. 5-Aminolevulinate <=> (S)-4-Amino-5-oxopentanoate (R02272, EC 5.4.3.8). Catalysed by glutamate-1-semialdehyde 2,1-aminomutase: hemL (LMA04_08315).
* 5-Aminolevulinate <=> Porphobilinogen. 2 5-Aminolevulinate <=> Porphobilinogen + 2 H2O (R00036, EC 4.2.1.24). Catalysed by porphobilinogen synthase: hemB (LMA04_07790).
* Porphobilinogen <=> Hydroxymethylbilane. 4 Porphobilinogen + H2O <=> Hydroxymethylbilane + 4 Ammonia (R00084, EC 2.5.1.61). Catalysed by hydroxymethylbilane synthase: hemC (LMA04_13240).
* Hydroxymethylbilane <=> Uroporphyrinogen III. Hydroxymethylbilane <=> Uroporphyrinogen III + H2O (R03165, EC 4.2.1.75). Catalysed by uroporphyrinogen-III synthase: hemD (LMA04_13235).
* Uroporphyrinogen III <=> Precorrin 2. 2 S-Adenosyl-L-methionine + Uroporphyrinogen III <=> 2 S-Adenosyl-L-homocysteine + Precorrin 2 (R03194, EC 2.1.1.107). Catalysed by uroporphyrin-III C-methyltransferase / precorrin-2 dehydrogenase / sirohydrochlorin ferrochelatase: cysG (LMA04_10880); uroporphyrin-III C-methyltransferase: hemX (LMA04_13230).
* Precorrin 2 <=> Sirohydrochlorin. Precorrin 2 + NAD+ <=> Sirohydrochlorin + NADH + H+ (R03947, EC 1.3.1.76). Catalysed by uroporphyrin-III C-methyltransferase / precorrin-2 dehydrogenase / sirohydrochlorin ferrochelatase: cysG.
* Isocitrate <=> Glyoxylate. Isocitrate <=> Succinate + Glyoxylate (R00479, EC 4.1.3.1). Catalysed by isocitrate/methylisocitrate lyase: aceA.
* 3-Phospho-D-glycerate <=> 3-Phosphonooxypyruvate. 3-Phospho-D-glycerate + NAD+ <=> 3-Phosphonooxypyruvate + NADH + H+ (R01513, EC 1.1.1.95). Catalysed by D-3-phosphoglycerate dehydrogenase / 2-oxoglutarate reductase: serA (LMA04_15815).
* Glycerone phosphate <=> Methylglyoxal. Glycerone phosphate <=> Methylglyoxal + Orthophosphate (R01016, EC 4.2.3.3). Catalysed by methylglyoxal synthase: mgsA (LMA04_04885).
* D-Fructose 6-phosphate <=> D-Erythrose 4-phosphate. D-Fructose 6-phosphate + Orthophosphate <=> Acetyl phosphate + D-Erythrose 4-phosphate + H2O (R00761, EC 4.1.2.22). Catalysed by xylulose-5-phosphate/fructose-6-phosphate phosphoketolase: LMA04_18945.
* D-Ribose 5-phosphate <=> 5-Phospho-alpha-D-ribose 1-diphosphate. ATP + D-Ribose 5-phosphate <=> AMP + 5-Phospho-alpha-D-ribose 1-diphosphate (R01049, EC 2.7.6.1). Catalysed by ribose-phosphate pyrophosphokinase: prs (LMA04_00950).
* L-Serine <=> O-Acetyl-L-serine. L-Serine + Acetyl-CoA <=> O-Acetyl-L-serine + CoA (R00586, EC 2.3.1.30). Catalysed by serine O-acetyltransferase: cysE (LMA04_11835).
* Hydrogen sulfide + O-Acetyl-L-serine <=> Acetate + L-Cysteine. O-Acetyl-L-serine + Hydrogen sulfide <=> L-Cysteine + Acetate (R00897, EC 2.5.1.47). Catalysed by cysteine synthase: LMA04_07445, cysK (LMA04_18250).
* L-Serine <=> 5,10-Methylenetetrahydromethanopterin. L-Serine + 5,6,7,8-Tetrahydromethanopterin <=> 5,10-Methylenetetrahydromethanopterin + Glycine + H2O (R09099, EC 2.1.2.1). Catalysed by glycine hydroxymethyltransferase: LMA04_17485.
* 2-Phospho-D-glycerate <=> 3-Phospho-D-glycerate (R01518, EC 5.4.2.11, 5.4.2.12). Catalysed by 2,3-bisphosphoglycerate-dependent phosphoglycerate mutase: gpmA (LMA04_05915); 2,3-bisphosphoglycerate-independent phosphoglycerate mutase: gpmM (LMA04_11860); 2,3-bisphosphoglycerate-dependent phosphoglycerate mutase: gpmB (LMA04_13895).
* alpha-D-Glucose 6-phosphate <=> beta-D-Fructose 6-phosphate (R02740, EC 5.3.1.9). Catalysed by glucose-6-phosphate isomerase: pgi.
* 4-Hydroxybenzoate <=> Phenol. 4-Hydroxybenzoate <=> Phenol + CO2 (R01238, EC 4.1.1.61). Catalysed by flavin prenyltransferase: LMA04_18880.
* Formate <=> CO2. Formate + NAD+ <=> H+ + CO2 + NADH (R00519, EC 1.17.1.9). Catalysed by formate dehydrogenase major subunit: fdhF (LMA04_12085), fdnG (LMA04_12715); formate dehydrogenase iron-sulfur subunit: fdxH (LMA04_12710); formate dehydrogenase subunit gamma: fdoI (LMA04_12705).
* Formaldehyde <=> Formate. Formaldehyde + NAD+ + H2O <=> Formate + NADH + H+ (R00604, EC 1.2.1.46). Catalysed by glutathione-independent formaldehyde dehydrogenase: LMA04_09260.
* S-(Hydroxymethyl)glutathione <=> S-Formylglutathione. S-(Hydroxymethyl)glutathione + NAD+ <=> S-Formylglutathione + NADH + H+ (R06983, EC 1.1.1.284). Catalysed by S-(hydroxymethyl)glutathione dehydrogenase / alcohol dehydrogenase: LMA04_01995, frmA (LMA04_08940), LMA04_21940.
* S-Formylglutathione <=> Formate. S-Formylglutathione + H2O <=> Formate + Glutathione (R00527, EC 3.1.2.12). Catalysed by S-formylglutathione hydrolase: fghA (LMA04_08950), fghA (LMA04_19350).
* D-Gluconic acid <=> 6-Phospho-D-gluconate. ATP + D-Gluconic acid <=> ADP + 6-Phospho-D-gluconate (R01737, EC 2.7.1.12). Catalysed by gluconokinase: gntK (LMA04_11110).
* D-Gluconic acid <=> 2-Keto-D-gluconic acid. D-Gluconic acid + NADP+ <=> 2-Keto-D-gluconic acid + NADPH + H+ (R01739, EC 1.1.1.215). Catalysed by glyoxylate/hydroxypyruvate/2-ketogluconate reductase: ghrB.
* 2-Dehydro-3-deoxy-D-gluconate <=> (4S)-4,6-Dihydroxy-2,5-dioxohexanoate. 2-Dehydro-3-deoxy-D-gluconate + NAD+ <=> (4S)-4,6-Dihydroxy-2,5-dioxohexanoate + NADH + H+ (R01542, EC 1.1.1.127). Catalysed by 2-dehydro-3-deoxy-D-gluconate 5-dehydrogenase: kduD (LMA04_16160).
* L-Aspartate 4-semialdehyde <=> (2S,4S)-4-Hydroxy-2,3,4,5-tetrahydrodipicolinate. L-Aspartate 4-semialdehyde + Pyruvate <=> (2S,4S)-4-Hydroxy-2,3,4,5-tetrahydrodipicolinate + H2O (R10147, EC 4.3.3.7). Catalysed by 4-hydroxy-tetrahydrodipicolinate synthase: LMA04_01590, dapA (LMA04_18085).
* L-2,4-Diaminobutanoate <=> 1,3-Diaminopropane. L-2,4-Diaminobutanoate <=> 1,3-Diaminopropane + CO2 (R07650, EC 4.1.1.86). Catalysed by L-2,4-diaminobutyrate decarboxylase: LMA04_11335.
* 3-Hydroxypimeloyl-CoA <=> 3-Oxopimeloyl-CoA. 3-Hydroxypimeloyl-CoA + NAD+ <=> 3-Oxopimeloyl-CoA + NADH + H+ (R05305, EC 1.1.1.35). Catalysed by 3-hydroxyacyl-CoA dehydrogenase / enoyl-CoA hydratase / 3-hydroxybutyryl-CoA epimerase: fadJ; 3-hydroxyacyl-CoA dehydrogenase / enoyl-CoA hydratase / 3-hydroxybutyryl-CoA epimerase / enoyl-CoA isomerase: fadB.
* 3-Oxopimeloyl-CoA <=> Glutaryl-CoA. 3-Oxopimeloyl-CoA + CoA <=> Glutaryl-CoA + Acetyl-CoA (R05586, EC 2.3.1.16). Catalysed by acetyl-CoA acyltransferase: fadA, fadI.
* Xanthine <=> Urate. Xanthine + NAD+ + H2O <=> Urate + NADH + H+ (R02103, EC 1.17.1.4). Catalysed by xanthine dehydrogenase YagR molybdenum-binding subunit: LMA04_00890; xanthine dehydrogenase YagS FAD-binding subunit: LMA04_00895; xanthine dehydrogenase YagT iron-sulfur-binding subunit: paoA (LMA04_00900).
* 5-Hydroxyisourate <=> 5-Hydroxy-2-oxo-4-ureido-2,5-dihydro-1H-imidazole-5-carboxylate. 5-Hydroxyisourate + H2O <=> 5-Hydroxy-2-oxo-4-ureido-2,5-dihydro-1H-imidazole-5-carboxylate (R06601, EC 3.5.2.17). Catalysed by 5-hydroxyisourate hydrolase: uraH (LMA04_04795), hiuH (LMA04_15665).
* 5-Hydroxy-2-oxo-4-ureido-2,5-dihydro-1H-imidazole-5-carboxylate <=> (S)-Allantoin. 5-Hydroxy-2-oxo-4-ureido-2,5-dihydro-1H-imidazole-5-carboxylate <=> (S)-Allantoin + CO2 (R06604, EC 4.1.1.97). Catalysed by 2-oxo-4-hydroxy-4-carboxy-5-ureidoimidazoline decarboxylase: uraD (LMA04_04800).
* (S)-Allantoin <=> Allantoate. (S)-Allantoin + H2O <=> Allantoate (R02425, EC 3.5.2.5). Catalysed by allantoinase: puuE (LMA04_04785).
* Ammonia <=> L-Glutamine. ATP + L-Glutamate + Ammonia <=> ADP + Orthophosphate + L-Glutamine (R00253, EC 6.3.1.2). Catalysed by glutamine synthetase: glnA (LMA04_12670).
* Allantoate <=> (S)-Ureidoglycine. Allantoate + H2O <=> (S)-Ureidoglycine + Ammonia + CO2 (R02423, EC 3.5.3.9). Catalysed by allantoate deiminase: hpxK (LMA04_04730).
* Urate <=> 5-Hydroxyisourate. Urate + NADH + H+ + Oxygen <=> 5-Hydroxyisourate + NAD+ + H2O (R09514, EC 1.14.13.113). Catalysed by FAD-dependent urate hydroxylase: hpxO (LMA04_04810).
* Dimethyl sulfide <=> Dimethyl sulfoxide. Dimethyl sulfide + Menaquinone + H2O <=> Dimethyl sulfoxide + Menaquinol (R09501, EC 1.8.5.3). Catalysed by anaerobic dimethyl sulfoxide reductase subunit A: dmsA (LMA04_05145); anaerobic dimethyl sulfoxide reductase subunit B: dmsB (LMA04_05140); anaerobic dimethyl sulfoxide reductase subunit C: LMA04_05135.
* Acrylic acid <=> Acrylamide. Acrylic acid + Ammonia <=> Acrylamide + H2O (R05551, EC 3.5.1.4). Catalysed by amidase: LMA04_16030.
* 3'-Phosphoadenylyl sulfate <=> Adenylyl sulfate. 3'-Phosphoadenylyl sulfate + H2O <=> Adenylyl sulfate + Orthophosphate (R00508, EC 3.1.3.7). Catalysed by 3'(2'), 5'-bisphosphate nucleotidase: cysQ (LMA04_14790).
* O-Succinyl-L-homoserine + Hydrogen sulfide <=> L-Homocysteine + Succinate (R01288, EC 2.5.1.48). Catalysed by cystathionine gamma-synthase: metB (LMA04_12940).
* Thiosulfate <=> Sulfite. Thiosulfate + Cyanide ion <=> Sulfite + Thiocyanate (R01931, EC 2.8.1.1). Catalysed by thiosulfate/3-mercaptopyruvate sulfurtransferase: sseA (LMA04_17615); thiosulfate sulfurtransferase: glpE (LMA04_11060).
* Carbamoyl phosphate <=> Ammonia + CO2. ATP + Ammonia + HCO3- <=> ADP + Carbamoyl phosphate + H2O (R00150, EC 2.7.2.2). Catalysed by carbamate kinase: arcC (LMA04_14935).
* D-Glucose 1-phosphate <=> UDP-glucose. UTP + D-Glucose 1-phosphate <=> Diphosphate + UDP-glucose (R00289, EC 2.7.7.9). Catalysed by UTP--glucose-1-phosphate uridylyltransferase: galU (LMA04_01105), galF (LMA04_19840).
* UDP-glucose <=> UDP-glucuronate. UDP-glucose + H2O + 2 NAD+ <=> UDP-glucuronate + 2 NADH + 2 H+ (R00286, EC 1.1.1.22). Catalysed by UDPglucose 6-dehydrogenase: ugd (LMA04_19900).
* O-Phospho-L-serine <=> L-Serine. O-Phospho-L-serine + H2O <=> L-Serine + Orthophosphate (R00582, EC 3.1.3.3). Catalysed by phosphoserine phosphatase: serB (LMA04_13930).
* (R)-Lactate <=> Pyruvate. (R)-Lactate + NAD+ <=> Pyruvate + NADH + H+ (R00704, EC 1.1.1.28). Catalysed by D-lactate dehydrogenase (quinone): dld (LMA04_19495); D-lactate dehydrogenase: LMA04_01805.
* Ethanol <=> Acetaldehyde. Ethanol + NADP+ <=> Acetaldehyde + NADPH + H+ (R00746, EC 1.1.1.2). Catalysed by alcohol/geraniol dehydrogenase (NADP+): LMA04_15000; alcohol dehydrogenase (NADP+): LMA04_09560, LMA04_09565.
* Ethanol <=> Acetaldehyde. Ethanol + NAD+ <=> Acetaldehyde + NADH + H+ (R00754, EC 1.1.1.1). Catalysed by S-(hydroxymethyl)glutathione dehydrogenase / alcohol dehydrogenase: LMA04_01995, frmA, LMA04_21940; acetaldehyde dehydrogenase / alcohol dehydrogenase: adhE; alcohol dehydrogenase, propanol-preferring: adhP (LMA04_02350).
* D-Fructose 1-phosphate <=> Glycerone phosphate. D-Fructose 1-phosphate <=> Glycerone phosphate + D-Glyceraldehyde (R02568, EC 4.1.2.13). Catalysed by fructose-bisphosphate aldolase, class II: LMA04_14135, fbaA; fructose-bisphosphate aldolase, class I: fbaB.
* D-Glucose 1-phosphate <=> alpha-D-Glucose. D-Glucose 1-phosphate + H2O <=> alpha-D-Glucose + Orthophosphate (R00947, EC 3.1.3.10). Catalysed by glucose-1-phosphatase: agp (LMA04_09895); glucose-1-phosphatase: yihX (LMA04_12680).
* alpha-D-Glucose <=> beta-D-Glucose (R01602, EC 5.1.3.3). Catalysed by aldose 1-epimerase: galM (LMA04_05910).
* beta-D-Glucose <=> beta-D-Glucose 6-phosphate. ATP + beta-D-Glucose <=> ADP + beta-D-Glucose 6-phosphate (R01600, EC 2.7.1.2). Catalysed by glucokinase: glk (LMA04_18360).
* alpha-D-Glucose <=> alpha-D-Glucose 6-phosphate. ATP + alpha-D-Glucose <=> ADP + alpha-D-Glucose 6-phosphate (R01786, EC 2.7.1.2). Catalysed by glucokinase: glk.
* D-Glucose 1-phosphate <=> alpha-D-Glucose 6-phosphate (R00959, EC 5.4.2.2). Catalysed by phosphoglucomutase: pgm (LMA04_06190).
* Butanal <=> Butanoyl-CoA. Butanal + CoA + NAD+ <=> Butanoyl-CoA + NADH + H+ (R01172, EC 1.2.1.10). Catalysed by acetaldehyde dehydrogenase / alcohol dehydrogenase: adhE.
* Benzoyl phosphate <=> Benzoate. Benzoyl phosphate + H2O <=> Benzoate + Orthophosphate (R01421, EC 3.6.1.7). Catalysed by acylphosphatase: yccX (LMA04_04855).
* D-Glucuronate <=> D-Fructuronate (R01482, EC 5.3.1.12). Catalysed by glucuronate isomerase: uxaC.
* Pyridoxine <=> Pyridoxal. Pyridoxine + NADP+ <=> Pyridoxal + NADPH + H+ (R01708, EC 1.1.1.65). Catalysed by pyridoxine 4-dehydrogenase: LMA04_04830.
* Pyridoxamine <=> Pyridoxal. Pyridoxamine + H2O + Oxygen <=> Pyridoxal + Ammonia + Hydrogen peroxide (R01710, EC 1.4.3.5). Catalysed by pyridoxamine 5'-phosphate oxidase: pdxH (LMA04_03170).
* Pyridoxine <=> Pyridoxal. Pyridoxine + Oxygen <=> Pyridoxal + Hydrogen peroxide (R01711, EC 1.4.3.5). Catalysed by pyridoxamine 5'-phosphate oxidase: pdxH.
* L-Homoserine <=> O-Phospho-L-homoserine. ATP + L-Homoserine <=> ADP + O-Phospho-L-homoserine (R01771, EC 2.7.1.39). Catalysed by homoserine kinase: thrB (LMA04_13855).
* O-Phospho-L-homoserine <=> L-Threonine. O-Phospho-L-homoserine + H2O <=> L-Threonine + Orthophosphate (R01466, EC 4.2.3.1). Catalysed by threonine synthase: thrC (LMA04_13850).
* L-Threonine <=> Glycine. L-Threonine <=> Glycine + Acetaldehyde (R00751, EC 4.1.2.48). Catalysed by threonine aldolase: ltaE (LMA04_05245).
* L-Homoserine <=> L-Aspartate 4-semialdehyde. L-Homoserine + NAD+ <=> L-Aspartate 4-semialdehyde + NADH + H+ (R01773, EC 1.1.1.3). Catalysed by bifunctional aspartokinase / homoserine dehydrogenase 1: thrA; bifunctional aspartokinase / homoserine dehydrogenase 2: LMA04_12945.
* L-Homoserine <=> L-Aspartate 4-semialdehyde. L-Homoserine + NADP+ <=> L-Aspartate 4-semialdehyde + NADPH + H+ (R01775, EC 1.1.1.3). Catalysed by bifunctional aspartokinase / homoserine dehydrogenase 1: thrA; bifunctional aspartokinase / homoserine dehydrogenase 2: LMA04_12945.
* L-Homoserine <=> O-Succinyl-L-homoserine. Succinyl-CoA + L-Homoserine <=> CoA + O-Succinyl-L-homoserine (R01777, EC 2.3.1.46). Catalysed by homoserine O-succinyltransferase/O-acetyltransferase: metA (LMA04_13705).
* Pectin <=> Pectate. Pectin + n H2O <=> n Methanol + Pectate (R02362, EC 3.1.1.11). Catalysed by pectinesterase: LMA04_05840.
* 4-(4-Deoxy-alpha-D-gluc-4-enuronosyl)-D-galacturonate <=> 5-Dehydro-4-deoxy-D-glucuronate. 4-(4-Deoxy-alpha-D-gluc-4-enuronosyl)-D-galacturonate <=> 2 5-Dehydro-4-deoxy-D-glucuronate (R04382, EC 4.2.2.6). Catalysed by oligogalacturonide lyase: LMA04_15695, LMA04_16150.
* L-Rhamnose <=> L-Rhamnulose (R02437, EC 5.3.1.14). Catalysed by L-rhamnose isomerase: rhaA (LMA04_12790).
* L-Rhamnulose <=> L-Rhamnulose 1-phosphate. ATP + L-Rhamnulose <=> ADP + L-Rhamnulose 1-phosphate (R03014, EC 2.7.1.5). Catalysed by rhamnulokinase: rhaB (LMA04_12795).
* L-Rhamnulose 1-phosphate <=> (S)-Lactaldehyde + Glycerone phosphate. L-Rhamnulose 1-phosphate <=> Glycerone phosphate + (S)-Lactaldehyde (R02263, EC 4.1.2.19). Catalysed by rhamnulose-1-phosphate aldolase: rhaD (LMA04_12785).
* (S)-Lactaldehyde <=> (S)-Lactate. (S)-Lactaldehyde + NAD+ + H2O <=> (S)-Lactate + NADH + H+ (R01446, EC 1.2.1.22). Catalysed by lactaldehyde dehydrogenase / glycolaldehyde dehydrogenase: aldA.
* (S)-Lactate <=> Pyruvate. (S)-Lactate + NAD+ <=> Pyruvate + NADH + H+ (R00703, EC 1.1.1.27). Catalysed by L-lactate dehydrogenase: LMA04_02750.
* D-Mannonate <=> D-Fructuronate. D-Mannonate + NAD+ <=> D-Fructuronate + NADH + H+ (R02454, EC 1.1.1.57). Catalysed by fructuronate reductase: LMA04_02845.
* N-Succinyl-LL-2,6-diaminoheptanedioate <=> LL-2,6-Diaminoheptanedioate. N-Succinyl-LL-2,6-diaminoheptanedioate + H2O <=> Succinate + LL-2,6-Diaminoheptanedioate (R02734, EC 3.5.1.18). Catalysed by succinyl-diaminopimelate desuccinylase: dapE (LMA04_18120).
* LL-2,6-Diaminoheptanedioate <=> meso-2,6-Diaminoheptanedioate (R02735, EC 5.1.1.7). Catalysed by diaminopimelate epimerase: dapF (LMA04_13260).
* meso-2,6-Diaminoheptanedioate <=> L-Lysine. meso-2,6-Diaminoheptanedioate <=> L-Lysine + CO2 (R00451, EC 4.1.1.20). Catalysed by diaminopimelate decarboxylase: lysA (LMA04_16205).
* Oxamate + Carbamoyl phosphate <=> Oxalureate. Carbamoyl phosphate + Oxamate <=> Orthophosphate + Oxalureate (R02937, EC 2.1.3.5). Catalysed by oxamate carbamoyltransferase: LMA04_04775.
* D-Fructose <=> D-Fructose 1-phosphate. Protein N(pi)-phospho-L-histidine + D-Fructose <=> Protein histidine + D-Fructose 1-phosphate (R03232, EC 2.7.1.202). Catalysed by fructose PTS system EIIBC or EIIC component: fruA (LMA04_19320).
* D-Allose 6-phosphate <=> D-Allulose 6-phosphate (R09030, EC 5.3.1.6). Catalysed by ribose 5-phosphate isomerase B: rpiB.
* Geraniol <=> Geranial. Geraniol + NADP+ <=> Geranial + NADPH + H+ (R03581, EC 1.1.1.183). Catalysed by alcohol/geraniol dehydrogenase (NADP+): LMA04_15000.
* 7-Methyl-3-oxo-6-octenoyl-CoA <=> 5-Methylhex-4-enoyl-CoA + Acetyl-CoA. 7-Methyl-3-oxo-6-octenoyl-CoA + CoA <=> 5-Methylhex-4-enoyl-CoA + Acetyl-CoA (R08091, EC 2.3.1.16). Catalysed by acetyl-CoA acyltransferase: fadA, fadI.
* (2E)-5-Methylhexa-2,4-dienoyl-CoA <=> 3-Hydroxy-5-methylhex-4-enoyl-CoA. (2E)-5-Methylhexa-2,4-dienoyl-CoA + H2O <=> 3-Hydroxy-5-methylhex-4-enoyl-CoA (R08093, EC 4.2.1.17). Catalysed by 3-hydroxyacyl-CoA dehydrogenase / enoyl-CoA hydratase / 3-hydroxybutyryl-CoA epimerase: fadJ; 3-hydroxyacyl-CoA dehydrogenase / enoyl-CoA hydratase / 3-hydroxybutyryl-CoA epimerase / enoyl-CoA isomerase: fadB.
* 3-Hydroxy-5-methylhex-4-enoyl-CoA <=> 5-Methyl-3-oxo-4-hexenoyl-CoA. 3-Hydroxy-5-methylhex-4-enoyl-CoA + NAD+ <=> 5-Methyl-3-oxo-4-hexenoyl-CoA + NADH + H+ (R08094, EC 1.1.1.35). Catalysed by 3-hydroxyacyl-CoA dehydrogenase / enoyl-CoA hydratase / 3-hydroxybutyryl-CoA epimerase: fadJ; 3-hydroxyacyl-CoA dehydrogenase / enoyl-CoA hydratase / 3-hydroxybutyryl-CoA epimerase / enoyl-CoA isomerase: fadB.
* 5-Methyl-3-oxo-4-hexenoyl-CoA <=> 3-Methylcrotonyl-CoA. 5-Methyl-3-oxo-4-hexenoyl-CoA + CoA <=> 3-Methylcrotonyl-CoA + Acetyl-CoA (R08095, EC 2.3.1.16). Catalysed by acetyl-CoA acyltransferase: fadA, fadI.
* O-Phospho-L-serine <=> 3-Phosphonooxypyruvate. O-Phospho-L-serine + 2-Oxoglutarate <=> 3-Phosphonooxypyruvate + L-Glutamate (R04173, EC 2.6.1.52). Catalysed by phosphoserine aminotransferase: serC (LMA04_05100).
* 2,3,4,5-Tetrahydrodipicolinate <=> (2S,4S)-4-Hydroxy-2,3,4,5-tetrahydrodipicolinate. 2,3,4,5-Tetrahydrodipicolinate + NAD+ + H2O <=> (2S,4S)-4-Hydroxy-2,3,4,5-tetrahydrodipicolinate + NADH + H+ (R04198, EC 1.17.1.8). Catalysed by 4-hydroxy-tetrahydrodipicolinate reductase: dapB (LMA04_15520).
* 2,3,4,5-Tetrahydrodipicolinate <=> (2S,4S)-4-Hydroxy-2,3,4,5-tetrahydrodipicolinate. 2,3,4,5-Tetrahydrodipicolinate + NADP+ + H2O <=> (2S,4S)-4-Hydroxy-2,3,4,5-tetrahydrodipicolinate + NADPH + H+ (R04199, EC 1.17.1.8). Catalysed by 4-hydroxy-tetrahydrodipicolinate reductase: dapB.
* Protoanemonin <=> cis-Acetylacrylate. Protoanemonin + H2O <=> cis-Acetylacrylate (R05510, EC 3.1.1.45). Catalysed by carboxymethylenebutenolidase: LMA04_08845, LMA04_13390.
* 2,3,4,5-Tetrahydrodipicolinate <=> N-Succinyl-2-L-amino-6-oxoheptanedioate. Succinyl-CoA + 2,3,4,5-Tetrahydrodipicolinate + H2O <=> CoA + N-Succinyl-2-L-amino-6-oxoheptanedioate (R04365, EC 2.3.1.117). Catalysed by 2,3,4,5-tetrahydropyridine-2,6-dicarboxylate N-succinyltransferase: dapD (LMA04_08265).
* N-Succinyl-LL-2,6-diaminoheptanedioate <=> N-Succinyl-2-L-amino-6-oxoheptanedioate. N-Succinyl-LL-2,6-diaminoheptanedioate + 2-Oxoglutarate <=> N-Succinyl-2-L-amino-6-oxoheptanedioate + L-Glutamate (R04475, EC 2.6.1.17). Catalysed by acetylornithine/N-succinyldiaminopimelate aminotransferase: LMA04_10835.
* cis-4-Carboxymethylenebut-2-en-4-olide <=> 2-Maleylacetate. cis-4-Carboxymethylenebut-2-en-4-olide + H2O <=> 2-Maleylacetate (R03893, EC 3.1.1.45). Catalysed by carboxymethylenebutenolidase: LMA04_08845, LMA04_13390.
* trans-3-Chloro-2-propene-1-ol <=> trans-3-Chloroallyl aldehyde. trans-3-Chloro-2-propene-1-ol + NAD+ <=> trans-3-Chloroallyl aldehyde + NADH + H+ (R05233, EC 1.1.1.1). Catalysed by S-(hydroxymethyl)glutathione dehydrogenase / alcohol dehydrogenase: LMA04_01995, frmA, LMA04_21940; acetaldehyde dehydrogenase / alcohol dehydrogenase: adhE; alcohol dehydrogenase, propanol-preferring: adhP.
* cis-3-Chloro-2-propene-1-ol <=> cis-3-Chloroallyl aldehyde. cis-3-Chloro-2-propene-1-ol + NAD+ <=> cis-3-Chloroallyl aldehyde + NADH + H+ (R05234, EC 1.1.1.1). Catalysed by S-(hydroxymethyl)glutathione dehydrogenase / alcohol dehydrogenase: LMA04_01995, frmA, LMA04_21940; acetaldehyde dehydrogenase / alcohol dehydrogenase: adhE; alcohol dehydrogenase, propanol-preferring: adhP.
* Benzoylacetyl-CoA <=> Benzoyl-CoA. Benzoylacetyl-CoA + CoA <=> Benzoyl-CoA + Acetyl-CoA (R05506, EC 2.3.1.16). Catalysed by acetyl-CoA acyltransferase: fadA, fadI.
* cis-2-Chloro-4-carboxymethylenebut-2-en-1,4-olide <=> 2-Chloromaleylacetate. cis-2-Chloro-4-carboxymethylenebut-2-en-1,4-olide + H2O <=> 2-Chloromaleylacetate (R05511, EC 3.1.1.45). Catalysed by carboxymethylenebutenolidase: LMA04_08845, LMA04_13390.
* trans-4-Carboxymethylenebut-2-en-4-olide <=> 2-Maleylacetate. trans-4-Carboxymethylenebut-2-en-4-olide + H2O <=> 2-Maleylacetate (R06838, EC 3.1.1.45). Catalysed by carboxymethylenebutenolidase: LMA04_08845, LMA04_13390.
* Urea-1-carboxylate <=> CO2. Urea-1-carboxylate + H2O <=> 2 CO2 + 2 Ammonia (R00005, EC 3.5.1.54). Catalysed by allophanate hydrolase: atzF (LMA04_02875).
* D-Mannonate <=> 2-Dehydro-3-deoxy-D-gluconate. D-Mannonate <=> 2-Dehydro-3-deoxy-D-gluconate + H2O (R05606, EC 4.2.1.8). Catalysed by mannonate dehydratase: uxuA (LMA04_19290); mannonate dehydratase: LMA04_02760, rspA (LMA04_02855).
* 2,5-Dichloro-carboxymethylenebut-2-en-4-olide <=> 2,5-Dichloro-4-oxohex-2-enedioate. 2,5-Dichloro-carboxymethylenebut-2-en-4-olide + H2O <=> 2,5-Dichloro-4-oxohex-2-enedioate (R06835, EC 3.1.1.45). Catalysed by carboxymethylenebutenolidase: LMA04_08845, LMA04_13390.
* 1-Hydroxymethylnaphthalene <=> 1-Naphthaldehyde. 1-Hydroxymethylnaphthalene + NAD+ <=> 1-Naphthaldehyde + NADH + H+ (R06917, EC 1.1.1.1). Catalysed by S-(hydroxymethyl)glutathione dehydrogenase / alcohol dehydrogenase: LMA04_01995, frmA, LMA04_21940; acetaldehyde dehydrogenase / alcohol dehydrogenase: adhE; alcohol dehydrogenase, propanol-preferring: adhP.
* (2-Naphthyl)methanol <=> 2-Naphthaldehyde. (2-Naphthyl)methanol + NAD+ <=> 2-Naphthaldehyde + NADH + H+ (R06927, EC 1.1.1.1). Catalysed by S-(hydroxymethyl)glutathione dehydrogenase / alcohol dehydrogenase: LMA04_01995, frmA, LMA04_21940; acetaldehyde dehydrogenase / alcohol dehydrogenase: adhE; alcohol dehydrogenase, propanol-preferring: adhP.
* 2-Phenylacetamide <=> Phenylacetic acid. 2-Phenylacetamide + H2O <=> Phenylacetic acid + Ammonia (R02540, EC 3.5.1.4). Catalysed by amidase: LMA04_16030.
* Benzamide <=> Benzoate. Benzamide + H2O <=> Benzoate + Ammonia (R05590, EC 3.5.1.4). Catalysed by amidase: LMA04_16030.
* Trinitrotoluene <=> 4-Hydroxylamino-2,6-dinitrotoluene. Trinitrotoluene + 2 NADPH + 2 H+ <=> 4-Hydroxylamino-2,6-dinitrotoluene + 2 NADP+ + H2O (R08014, EC 1.-.-.-). Catalysed by nitroreductase: nfsA (LMA04_05350); nitroreductase / dihydropteridine reductase: nfsB (LMA04_06755).
* Trinitrotoluene <=> 4-Hydroxylamino-2,6-dinitrotoluene. Trinitrotoluene + 2 NADH + 2 H+ <=> 4-Hydroxylamino-2,6-dinitrotoluene + 2 NAD+ + H2O (R08017, EC 1.-.-.-). Catalysed by nitroreductase: nfsA; nitroreductase / dihydropteridine reductase: nfsB.
* Trinitrotoluene <=> 2-Hydroxylamino-4,6-dinitrotoluene. Trinitrotoluene + 2 NADH + 2 H+ <=> 2-Hydroxylamino-4,6-dinitrotoluene + 2 NAD+ + H2O (R08042, EC 1.-.-.-). Catalysed by nitroreductase: nfsA; nitroreductase / dihydropteridine reductase: nfsB.
* Nerol <=> cis-Citral. Nerol + NADP+ <=> cis-Citral + NADPH + H+ (R08083, EC 1.1.1.183). Catalysed by alcohol/geraniol dehydrogenase (NADP+): LMA04_15000.
* 5-Fluoromuconolactone <=> 2-Maleylacetate. 5-Fluoromuconolactone + H2O <=> 2-Maleylacetate + Hydrofluoric acid (R08120, EC 3.1.1.45). Catalysed by carboxymethylenebutenolidase: LMA04_08845, LMA04_13390.
* 4-Fluoromuconolactone <=> 2-Maleylacetate. 4-Fluoromuconolactone + H2O <=> 2-Maleylacetate + Hydrofluoric acid (R08121, EC 3.1.1.45). Catalysed by carboxymethylenebutenolidase: LMA04_08845, LMA04_13390.
* 2,3,5-Trichlorodienelactone <=> 2,3,5-Trichloromaleylacetate. 2,3,5-Trichlorodienelactone + H2O <=> 2,3,5-Trichloromaleylacetate (R09136, EC 3.1.1.45). Catalysed by carboxymethylenebutenolidase: LMA04_08845, LMA04_13390.
* 3-Chloro-2-methyldienelactone <=> 3-Chloro-2-methylmaleylacetate. 3-Chloro-2-methyldienelactone + H2O <=> 3-Chloro-2-methylmaleylacetate (R09220, EC 3.1.1.45). Catalysed by carboxymethylenebutenolidase: LMA04_08845, LMA04_13390.
* 2-Chloro-5-methyl-cis-dienelactone <=> 2-Chloro-5-methylmaleylacetate. 2-Chloro-5-methyl-cis-dienelactone + H2O <=> 2-Chloro-5-methylmaleylacetate (R09222, EC 3.1.1.45). Catalysed by carboxymethylenebutenolidase: LMA04_08845, LMA04_13390.
* Oxamate <=> Ammonia + Oxalate. Oxamate + H2O <=> Oxalate + Ammonia (R11617, EC 3.5.1.126). Catalysed by oxamate amidohydrolase: hpxW (LMA04_04765).
* 3,24-Dioxocholest-4-en-26-oyl-CoA <=> 3-Oxochol-4-en-24-oyl-CoA. 3,24-Dioxocholest-4-en-26-oyl-CoA + CoA <=> 3-Oxochol-4-en-24-oyl-CoA + Propanoyl-CoA (R13467, EC 2.3.1.16). Catalysed by acetyl-CoA acyltransferase: fadA, fadI.
* 3,22-Dioxochol-4-en-24-oyl-CoA <=> 3-Oxopregnene-20-carboxyl-CoA. 3,22-Dioxochol-4-en-24-oyl-CoA + CoA <=> 3-Oxopregnene-20-carboxyl-CoA + Acetyl-CoA (R13471, EC 2.3.1.16). Catalysed by acetyl-CoA acyltransferase: fadA, fadI.
* 3-[(3aS,4S,5R,7aS)-5-Hydroxy-7a-methyl-1-oxooctahydro-1H-inden-4-yl]-3-oxopropanoyl-CoA <=> (3aS,4S,5R,7aS)-5-Hydroxy-7a-methyl-1-oxooctahydro-1H-indene-4-carboxyl-CoA + Acetyl-CoA. 3-[(3aS,4S,5R,7aS)-5-Hydroxy-7a-methyl-1-oxooctahydro-1H-inden-4-yl]-3-oxopropanoyl-CoA + CoA <=> (3aS,4S,5R,7aS)-5-Hydroxy-7a-methyl-1-oxooctahydro-1H-indene-4-carboxyl-CoA + Acetyl-CoA (R13479, EC 2.3.1.16). Catalysed by acetyl-CoA acyltransferase: fadA, fadI.
* 9-Carboxy-6-methyl-3,7-dioxononanoyl-CoA <=> 7-Carboxy-4-methyl-5-oxoheptanoyl-CoA. 9-Carboxy-6-methyl-3,7-dioxononanoyl-CoA + CoA <=> 7-Carboxy-4-methyl-5-oxoheptanoyl-CoA + Acetyl-CoA (R13483, EC 2.3.1.16). Catalysed by acetyl-CoA acyltransferase: fadA, fadI.
* Guanidine <=> Carboxyguanidine. ATP + Guanidine + HCO3- <=> ADP + Orthophosphate + Carboxyguanidine (R13626, EC 6.3.4.26). Catalysed by urea/guanidine carboxylase: uca (LMA04_02880), uca (LMA04_16690).
* Carboxyguanidine <=> Urea-1-carboxylate. Carboxyguanidine + H2O <=> Urea-1-carboxylate + Ammonia (R13628, EC 3.5.1.140). Catalysed by carboxyguanidine deiminase: LMA04_16680; carboxyguanidine deiminase: LMA04_16685.

Other genes on the map:
* kduI (LMA04_16155): 5-dehydro-4-deoxy-D-glucuronate isomerase [K01815; EC 5.3.1.17]
* fdx (LMA04_17590): ferredoxin, 2Fe-2S [K04755]
* LMA04_16190: cupin domain-containing protein [K26933; EC 4.2.99.25]

Modules complete in this genome:
* Pentose phosphate pathway (Pentose phosphate cycle) (M00004)
* Pentose phosphate pathway, oxidative phase, glucose-6P => ribulose-5P (M00006)
* Pentose phosphate pathway, non-oxidative phase, fructose-6P => ribose-5P (M00007)
* Entner-Doudoroff pathway, glucose-6P => glyceraldehyde-3P + pyruvate (M00008)
* Assimilatory sulfate reduction, sulfate => H2S (M00176)
* Ascorbate degradation, ascorbate => D-xylulose-5P (M00550)
* Assimilatory nitrate reduction, nitrate => ammonia (M00531)
* Dissimilatory nitrate reduction, nitrate => ammonia (M00530)
* Galacturonate degradation, bacteria, galacturonate => pyruvate + glyceraldehyde-3P (M00631)
* Phosphate acetyltransferase-acetate kinase pathway, acetyl-CoA => acetate (M00579)
* CAM (Crassulacean acid metabolism), dark (M00168)
